Organism: Mus musculus
Category: Metabolite Pathway / Metabolic
Propagated by homology from PW041016

Summary
A triglyceride (TG, triacylglycerol, TAG, or triacylglyceride) is an ester derived from glycerol and three fatty acids. Triglycerides are the main constituents of body fat in humans and other animals, as well as vegetable fat. They are also present in the blood to enable the bidirectional transference of adipose fat and blood glucose from the liver, and are a major component of human skin oils. (Wikipedia) De novo biosynthesis of triglycerides is also known as the phosphatidic acid pathway, and it is mainly associated with the liver and adipose tissue. All membrane-localized enzymes are coloured dark green in the image. First, dihydroxyacetone phosphate (or glycerone phosphate) from glycolysis is used by the cytosolic enzyme glycerol-3-phosphate dehydrogenase [NAD(+)] to synthesize sn-glycerol 3-phosphate. Second, the mitochondrial outer membrane enzyme glycerol-3-phosphate acyltransferase esterifies an acyl-group to the sn-1 position of sn-glycerol 3-phosphate to form 1-acyl-sn-glycerol 3-phosphate (lysophosphatidic acid or LPA). The next three steps are localized to the endoplasmic reticulum membrane. The enzyme 1-acyl-sn-glycerol-3-phosphate acyltransferase converts LPA into phosphatidic acid (1,2-diacyl-sn-glycerol 3-phosphate) by esterifying an acyl-group to the sn-2 position of the glycerol backbone. Next, magnesium-dependent phosphatidate phosphatase catalyzes the conversion of phosphatidic acid into diacylglycerol. Last, the enzyme diacylglycerol O-acyltransferase synthesizes triacylglycerol from diacylglycerol and a fatty acyl-CoA.

Reactions among these elements
1. Dihydroxyacetone phosphate + NADH => Glycerol 3-phosphate + NAD; enzyme: Glycerol-3-phosphate dehydrogenase [NAD(+)], cytoplasmic (Gpd1)
2. Isoeicosanoyl-CoA + Glycerol 3-phosphate => Coenzyme A + LysoPA(i-20:0/0:0); enzyme: Glycerol-3-phosphate acyltransferase (Gpam)
3. LysoPA(i-20:0/0:0) + Eicosanoyl-CoA => Coenzyme A + PA(i-20:0/20:0); enzyme: 1-Acyl-sn-glycerol-3-phosphate acyltransferase
4. PA(i-20:0/20:0) + Water => DG(i-20:0/20:0/0:0) + Phosphate; enzyme: Phosphatidate phosphatase
5. DG(i-20:0/20:0/0:0) + Anteisopentadecanoyl-CoA => TG(i-20:0/20:0/a-15:0) + Coenzyme A; enzyme: Diacylglycerol O-acyltransferase

Proteins
Glycerol-3-phosphate dehydrogenase [NAD(+)], cytoplasmic (Gpd1, P13707)

Metabolites
Anteisopentadecanoyl-CoA; Coenzyme A; DG(i-20:0/20:0/0:0); Dihydroxyacetone phosphate; Eicosanoyl-CoA; Glycerol 3-phosphate; Hydrogen Ion; Isoeicosanoyl-CoA; LysoPA(i-20:0/0:0); NAD; NADH; PA(i-20:0/20:0); Phosphate; TG(i-20:0/20:0/a-15:0); Water

References
PMID 3027100, PMID 3755721, PMID 3015943, PMID 1721057, PMID 16682971, PMID 16141072, PMID 9299423, PMID 14656967, PMID 15367102, PMID 11792863, PMID 11138012, PMID 9789033

Pathway: De Novo Triacylglycerol Biosynthesis TG(i-20:0/20:0/a-15:0) (SMP0147612, PW149281)